De Novo Triacylglycerol Biosynthesis TG(24:1(15Z)/18:3(6Z,9Z,12Z)/22:5(7Z,10Z,13Z,16Z,19Z)) (SMP0023996, PW024871)

Organism: Homo sapiens
Category: Metabolic

Summary
A triglyceride (TG, triacylglycerol, TAG, or triacylglyceride) is an ester derived from glycerol and three fatty acids. Triglycerides are the main constituents of body fat in humans and other animals, as well as vegetable fat. They are also present in the blood to enable the bidirectional transference of adipose fat and blood glucose from the liver, and are a major component of human skin oils. (Wikipedia) De novo biosynthesis of triglycerides is also known as the phosphatidic acid pathway, and it is mainly associated with the liver and adipose tissue. All membrane-localized enzymes are coloured dark green in the image. First, dihydroxyacetone phosphate (or glycerone phosphate) from glycolysis is used by the cytosolic enzyme glycerol-3-phosphate dehydrogenase [NAD(+)] to synthesize sn-glycerol 3-phosphate. Second, the mitochondrial outer membrane enzyme glycerol-3-phosphate acyltransferase esterifies an acyl-group to the sn-1 position of sn-glycerol 3-phosphate to form 1-acyl-sn-glycerol 3-phosphate (lysophosphatidic acid or LPA). The next three steps are localized to the endoplasmic reticulum membrane. The enzyme 1-acyl-sn-glycerol-3-phosphate acyltransferase converts LPA into phosphatidic acid (1,2-diacyl-sn-glycerol 3-phosphate) by esterifying an acyl-group to the sn-2 position of the glycerol backbone. Next, magnesium-dependent phosphatidate phosphatase catalyzes the conversion of phosphatidic acid into diacylglycerol. Last, the enzyme diacylglycerol O-acyltransferase synthesizes triacylglycerol from diacylglycerol and a fatty acyl-CoA.

Reactions
1. NADH + Dihydroxyacetone phosphate + Hydrogen Ion => NAD + Glycerol 3-phosphate; enzyme: Glycerol-3-phosphate dehydrogenase [NAD(+)], cytoplasmic (GPD1)
2. Nervonoyl-CoA + Glycerol 3-phosphate => Coenzyme A + LPA(24:1(15Z)/0:0); enzyme: Glycerol-3-phosphate acyltransferase 1, mitochondrial (GPAM)
3. gamma-Linolenoyl-CoA + LPA(24:1(15Z)/0:0) => Coenzyme A + PA(24:1(15Z)/18:3(6Z,9Z,12Z)); enzyme: 1-acyl-sn-glycerol-3-phosphate acyltransferase alpha (AGPAT1)
4. PA(24:1(15Z)/18:3(6Z,9Z,12Z)) + Water => DG(24:1(15Z)/18:3(6Z,9Z,12Z)/0:0) + Phosphate; enzyme: Phosphatidate phosphatase LPIN1 (LPIN1)
5. Clupanodonoyl-CoA + DG(24:1(15Z)/18:3(6Z,9Z,12Z)/0:0) => Coenzyme A + TG(24:1(15Z)/18:3(6Z,9Z,12Z)/22:5(7Z,10Z,13Z,16Z,19Z)); enzyme: Diacylglycerol O-acyltransferase 1 (DGAT1)

Linked pathways
Glycolysis via Dihydroxyacetone phosphate

Proteins
Glycerol-3-phosphate acyltransferase 1, mitochondrial (GPAM, Q9HCL2); Glycerol-3-phosphate dehydrogenase [NAD(+)], cytoplasmic (GPD1, P21695); 1-acyl-sn-glycerol-3-phosphate acyltransferase alpha (AGPAT1, Q99943); Diacylglycerol O-acyltransferase 1 (DGAT1, O75907); Phosphatidate phosphatase LPIN1 (LPIN1, Q14693)

Metabolites
Clupanodonoyl-CoA; Coenzyme A; DG(24:1(15Z)/18:3(6Z,9Z,12Z)/0:0); Dihydroxyacetone phosphate; Glycerol 3-phosphate; Hydrogen Ion; LPA(24:1(15Z)/0:0); NAD; NADH; Nervonoyl-CoA; PA(24:1(15Z)/18:3(6Z,9Z,12Z)); Phosphate; TG(24:1(15Z)/18:3(6Z,9Z,12Z)/22:5(7Z,10Z,13Z,16Z,19Z)); Water; gamma-Linolenoyl-CoA

References
PMID 18238778, PMID 21873652, PMID 16214399, PMID 8944226, PMID 24549054, PMID 7772607, PMID 14702039, PMID 17974005